# Carbon metabolism - Citrobacter sp. LUTT5
KEGG pathway citr01200
Organism: Citrobacter sp. LUTT5 (Prokaryotes > Bacteria > Enterobacteria > Citrobacter)
Derived from the reference map by orthology, which does not show that the pathway is active here.
Only part of this genome's gene assignments is listed here.
Class: Pathway map

[Glycolysis (Embden-Meyerhof pathway), glucose => pyruvate (module M00001, complete in this genome)]
1) alpha-D-Glucose => alpha-D-Glucose 6-phosphate. Reaction R01786 or R02189 or R09085.
2) alpha-D-Glucose 6-phosphate <=> D-Fructose 6-phosphate. Reaction R13199.
3) D-Fructose 6-phosphate => D-Fructose 1,6-bisphosphate. ATP + D-Fructose 6-phosphate <=> ADP + D-Fructose 1,6-bisphosphate (R00756, EC 2.7.1.11). Catalysed by 6-phosphofructokinase 1: pfkA (GUC46_22940); 6-phosphofructokinase 2: pfkB (GUC46_13670).
4) D-Fructose 1,6-bisphosphate <=> Glycerone phosphate + D-Glyceraldehyde 3-phosphate (R01068, EC 4.1.2.13). Catalysed by fructose-bisphosphate aldolase, class II: fbaA (GUC46_04040); fructose-bisphosphate aldolase, class I: fbaB (GUC46_08505).
5) Glycerone phosphate <=> D-Glyceraldehyde 3-phosphate. D-Glyceraldehyde 3-phosphate <=> Glycerone phosphate (R01015, EC 5.3.1.1). Catalysed by triosephosphate isomerase (TIM): tpiA (GUC46_22915).
6) D-Glyceraldehyde 3-phosphate <=> 3-Phospho-D-glyceroyl phosphate. D-Glyceraldehyde 3-phosphate + Orthophosphate + NAD+ <=> 3-Phospho-D-glyceroyl phosphate + NADH + H+ (R01061, EC 1.2.1.12). Catalysed by glyceraldehyde 3-phosphate dehydrogenase (phosphorylating): gap (GUC46_11405), gap (GUC46_12770), gapA (GUC46_13945).
7) 3-Phospho-D-glyceroyl phosphate <=> 3-Phospho-D-glycerate. Reaction R01512.
8) 3-Phospho-D-glycerate <=> 2-Phospho-D-glycerate. 2-Phospho-D-glycerate <=> 3-Phospho-D-glycerate (R01518, EC 5.4.2.11, 5.4.2.12). Catalysed by 2,3-bisphosphoglycerate-dependent phosphoglycerate mutase: gpmA (GUC46_16110); 2,3-bisphosphoglycerate-independent phosphoglycerate mutase: gpmM (GUC46_00590); 2,3-bisphosphoglycerate-dependent phosphoglycerate mutase: gpmB (GUC46_20325).
9) 2-Phospho-D-glycerate <=> Phosphoenolpyruvate. Reaction R00658.
10) Phosphoenolpyruvate => Pyruvate. ATP + Pyruvate <=> ADP + Phosphoenolpyruvate (R00200, EC 2.7.1.40). Catalysed by pyruvate kinase: pyk (GUC46_10090), pykF (GUC46_13025).

[Citrate cycle, second carbon oxidation, 2-oxoglutarate => oxaloacetate (module M00011, complete in this genome)]
1) 2-Oxoglutarate + Enzyme N6-(lipoyl)lysine => [Dihydrolipoyllysine-residue succinyltransferase] S-succinyldihydrolipoyllysine. 2-Oxoglutarate + Thiamin diphosphate <=> 3-Carboxy-1-hydroxypropyl-ThPP + CO2 (R00621, EC 1.2.4.2). Catalysed by 2-oxoglutarate dehydrogenase E1 component: sucA (GUC46_16305). Then: 3-Carboxy-1-hydroxypropyl-ThPP + Enzyme N6-(lipoyl)lysine <=> [Dihydrolipoyllysine-residue succinyltransferase] S-succinyldihydrolipoyllysine + Thiamin diphosphate (R03316, EC 1.2.4.2). Catalysed by 2-oxoglutarate dehydrogenase E1 component: sucA. Alternatively: 2-Oxoglutarate + Enzyme N6-(lipoyl)lysine <=> [Dihydrolipoyllysine-residue succinyltransferase] S-succinyldihydrolipoyllysine + CO2 (R01700, EC 1.2.4.2). Catalysed by 2-oxoglutarate dehydrogenase E1 component: sucA.
2) [Dihydrolipoyllysine-residue succinyltransferase] S-succinyldihydrolipoyllysine => Succinyl-CoA + Enzyme N6-(dihydrolipoyl)lysine. Succinyl-CoA + Enzyme N6-(dihydrolipoyl)lysine <=> CoA + [Dihydrolipoyllysine-residue succinyltransferase] S-succinyldihydrolipoyllysine (R02570, EC 2.3.1.61). Catalysed by 2-oxoglutarate dehydrogenase E2 component (dihydrolipoamide succinyltransferase): odhB (GUC46_16300).
3) Enzyme N6-(dihydrolipoyl)lysine => Enzyme N6-(lipoyl)lysine. Enzyme N6-(dihydrolipoyl)lysine + NAD+ <=> Enzyme N6-(lipoyl)lysine + NADH + H+ (R07618, EC 1.8.1.4). Catalysed by dihydrolipoyl dehydrogenase: lpdA (GUC46_19700).
4) Succinyl-CoA <=> Succinate. ATP + Succinate + CoA <=> ADP + Orthophosphate + Succinyl-CoA (R00405, EC 6.2.1.5). Catalysed by succinyl-CoA synthetase alpha subunit: sucD (GUC46_16290); succinyl-CoA synthetase beta subunit: sucC (GUC46_16295).
5) Succinate <=> Fumarate. Quinone + Succinate <=> Hydroquinone + Fumarate (R02164, EC 1.3.5.1). Catalysed by succinate dehydrogenase flavoprotein subunit: sdhA (GUC46_16315); succinate dehydrogenase iron-sulfur subunit: sdhB (GUC46_16310); succinate dehydrogenase cytochrome b subunit: sdhC (GUC46_16325); succinate dehydrogenase membrane anchor subunit: sdhD (GUC46_16320); succinate dehydrogenase flavoprotein subunit: frdA (GUC46_21605); succinate dehydrogenase subunit C: frdC (GUC46_21615); succinate dehydrogenase subunit D: frdD (GUC46_21620).
6) Fumarate <=> (S)-Malate. (S)-Malate <=> Fumarate + H2O (R01082, EC 4.2.1.2). Catalysed by fumarate hydratase, class II: fumC (GUC46_12420).
7) (S)-Malate => Oxaloacetate. (S)-Malate + NAD+ <=> Oxaloacetate + NADH + H+ (R00342, EC 1.1.1.37). Catalysed by malate dehydrogenase: mdh (GUC46_02335). Alternatively: (S)-Malate + Quinone <=> Oxaloacetate + Hydroquinone (R00361, EC 1.1.5.4). Catalysed by malate dehydrogenase (quinone): mqo (GUC46_07855).

[Pentose phosphate pathway, oxidative phase, glucose-6P => ribulose-5P (module M00006, complete in this genome)]
1) beta-D-Glucose 6-phosphate => D-Glucono-1,5-lactone 6-phosphate. beta-D-Glucose 6-phosphate + NADP+ <=> D-Glucono-1,5-lactone 6-phosphate + NADPH + H+ (R02736, EC 1.1.1.363, 1.1.1.49). Catalysed by glucose-6-phosphate 1-dehydrogenase: zwf (GUC46_10100). Alternatively: beta-D-Glucose 6-phosphate + NAD+ <=> D-Glucono-1,5-lactone 6-phosphate + NADH + H+ (R10907, EC 1.1.1.363). Catalysed by glucose-6-phosphate 1-dehydrogenase: zwf.
2) D-Glucono-1,5-lactone 6-phosphate => 6-Phospho-D-gluconate. D-Glucono-1,5-lactone 6-phosphate + H2O <=> 6-Phospho-D-gluconate (R02035, EC 3.1.1.31). Catalysed by 6-phosphogluconolactonase: GUC46_16050.
3) 6-Phospho-D-gluconate => D-Ribulose 5-phosphate. 6-Phospho-D-gluconate + NADP+ <=> D-Ribulose 5-phosphate + CO2 + NADPH + H+ (R01528, EC 1.1.1.44). Catalysed by 6-phosphogluconate dehydrogenase: gndA (GUC46_08865). Alternatively: 6-Phospho-D-gluconate + NAD+ <=> D-Ribulose 5-phosphate + CO2 + NADH + H+ (R10221, EC 1.1.1.343). Catalysed by 6-phosphogluconate dehydrogenase: gndA.

[Glyoxylate cycle (module M00012, complete in this genome)]
1) Acetyl-CoA + Oxaloacetate <=> Citrate. Citrate + CoA <=> Acetyl-CoA + H2O + Oxaloacetate (R00351, EC 2.3.3.5). Catalysed by 2-methylcitrate synthase: prpC (GUC46_18200).
2) Citrate => cis-Aconitate. Citrate <=> cis-Aconitate + H2O (R01325, EC 4.2.1.3). Catalysed by aconitate hydratase 2 / 2-methylisocitrate dehydratase: acnB (GUC46_19680); aconitate hydratase A / 2-methylisocitrate dehydratase: acnA (GUC46_10960).
3) cis-Aconitate => Isocitrate. Isocitrate <=> cis-Aconitate + H2O (R01900, EC 4.2.1.3). Catalysed by aconitate hydratase 2 / 2-methylisocitrate dehydratase: acnB; aconitate hydratase A / 2-methylisocitrate dehydratase: acnA.
4) Isocitrate => Glyoxylate. Isocitrate <=> Succinate + Glyoxylate (R00479, EC 4.1.3.1). Catalysed by isocitrate/methylisocitrate lyase: aceA (GUC46_22450).
5) Acetyl-CoA + Glyoxylate <=> (S)-Malate. (S)-Malate + CoA <=> Acetyl-CoA + H2O + Glyoxylate (R00472, EC 2.3.3.9). Catalysed by malate synthase: aceB (GUC46_22455).
6) (S)-Malate <=> Oxaloacetate. Reaction R00342 (mdh), as in step 7 of module M00011.

[Pentose phosphate pathway, non-oxidative phase, fructose-6P => ribose-5P (module M00007, complete in this genome)]
1) D-Fructose 6-phosphate + D-Glyceraldehyde 3-phosphate <=> D-Erythrose 4-phosphate + D-Xylulose 5-phosphate (R01067, EC 2.2.1.1). Catalysed by transketolase: tkt (GUC46_04000), tkt (GUC46_06720).
2) D-Erythrose 4-phosphate + D-Fructose 6-phosphate <=> Sedoheptulose 7-phosphate + D-Glyceraldehyde 3-phosphate. Sedoheptulose 7-phosphate + D-Glyceraldehyde 3-phosphate <=> D-Erythrose 4-phosphate + D-Fructose 6-phosphate (R08575, EC 2.2.1.2). Catalysed by transaldolase: tal (GUC46_20250).
3) Sedoheptulose 7-phosphate + D-Glyceraldehyde 3-phosphate <=> D-Ribose 5-phosphate + D-Xylulose 5-phosphate (R01641, EC 2.2.1.1). Catalysed by transketolase: tkt.
4) D-Xylulose 5-phosphate <=> D-Ribulose 5-phosphate. Reaction R01529.
5) D-Ribulose 5-phosphate <=> D-Ribose 5-phosphate. D-Ribose 5-phosphate <=> D-Ribulose 5-phosphate (R01056, EC 5.3.1.6). Catalysed by ribose 5-phosphate isomerase A: rpiA (GUC46_04090).

[Entner-Doudoroff pathway, glucose-6P => glyceraldehyde-3P + pyruvate (module M00008, complete in this genome)]
1) beta-D-Glucose 6-phosphate => D-Glucono-1,5-lactone 6-phosphate. Reaction R02736 (zwf), as in step 1 of module M00006.
2) D-Glucono-1,5-lactone 6-phosphate => 6-Phospho-D-gluconate. Reaction R02035 (GUC46_16050), as in step 2 of module M00006.
3) 6-Phospho-D-gluconate => 2-Dehydro-3-deoxy-6-phospho-D-gluconate. 6-Phospho-D-gluconate <=> 2-Dehydro-3-deoxy-6-phospho-D-gluconate + H2O (R02036, EC 4.2.1.12). Catalysed by phosphogluconate dehydratase: edd (GUC46_10105).
4) 2-Dehydro-3-deoxy-6-phospho-D-gluconate <=> D-Glyceraldehyde 3-phosphate + Pyruvate (R05605, EC 4.1.2.14). Catalysed by 2-dehydro-3-deoxyphosphogluconate aldolase / (4S)-4-hydroxy-2-oxoglutarate aldolase: eda (GUC46_10110).

[Glycine cleavage system (module M00621, complete in this genome)]
1) Glycine + Lipoylprotein <=> [Protein]-S8-aminomethyldihydrolipoyllysine + CO2 (R03425, EC 1.4.4.2). Catalysed by glycine cleavage system P protein (glycine dehydrogenase): gcvP (GUC46_04145).
2) [Protein]-S8-aminomethyldihydrolipoyllysine + Tetrahydrofolate <=> Dihydrolipoylprotein + 5,10-Methylenetetrahydrofolate + Ammonia (R04125, EC 2.1.2.10). Catalysed by glycine cleavage system T protein (aminomethyltransferase): gcvT (GUC46_04135).
3) Dihydrolipoylprotein => Lipoylprotein. Dihydrolipoylprotein + NAD+ <=> Lipoylprotein + NADH + H+ (R03815, EC 1.8.1.4). Catalysed by dihydrolipoyl dehydrogenase: lpdA.
4) From the substrate of step 2: Glycine + Tetrahydrofolate => Ammonia + 5,10-Methylenetetrahydrofolate. Glycine + Tetrahydrofolate + NAD+ <=> 5,10-Methylenetetrahydrofolate + Ammonia + CO2 + NADH + H+ (R01221, EC 1.4.1.27). Catalysed by glycine cleavage system P protein (glycine dehydrogenase): gcvP; dihydrolipoyl dehydrogenase: lpdA; glycine cleavage system T protein (aminomethyltransferase): gcvT; glycine cleavage system H protein: gcvH (GUC46_04140).

[Pyruvate oxidation, pyruvate => acetyl-CoA (module M00307, complete in this genome)]
1) Pyruvate + Thiamin diphosphate => 2-(alpha-Hydroxyethyl)thiamine diphosphate. Pyruvate + Thiamin diphosphate <=> 2-(alpha-Hydroxyethyl)thiamine diphosphate + CO2 (R00014, EC 1.2.4.1). Catalysed by pyruvate dehydrogenase E1 component: aceE (GUC46_19710).
2) 2-(alpha-Hydroxyethyl)thiamine diphosphate + Enzyme N6-(lipoyl)lysine <=> [Dihydrolipoyllysine-residue acetyltransferase] S-acetyldihydrolipoyllysine + Thiamin diphosphate (R03270, EC 1.2.4.1). Catalysed by pyruvate dehydrogenase E1 component: aceE.
3) [Dihydrolipoyllysine-residue acetyltransferase] S-acetyldihydrolipoyllysine => Acetyl-CoA + Enzyme N6-(dihydrolipoyl)lysine. Acetyl-CoA + Enzyme N6-(dihydrolipoyl)lysine <=> CoA + [Dihydrolipoyllysine-residue acetyltransferase] S-acetyldihydrolipoyllysine (R02569, EC 2.3.1.12). Catalysed by pyruvate dehydrogenase E2 component (dihydrolipoyllysine-residue acetyltransferase): aceF (GUC46_19705).
* Alternative to steps 1-3: Pyruvate => Acetyl-CoA. Pyruvate + CoA + NAD+ <=> Acetyl-CoA + CO2 + NADH + H+ (R00209, EC 1.2.1.104). Catalysed by pyruvate dehydrogenase E1 component: aceE; dihydrolipoyl dehydrogenase: lpdA; pyruvate dehydrogenase E2 component (dihydrolipoyllysine-residue acetyltransferase): aceF. Alternatively: 2 Reduced ferredoxin + Acetyl-CoA + CO2 + 2 H+ <=> 2 Oxidized ferredoxin + Pyruvate + CoA (R01196, EC 1.2.7.1). Catalysed by pyruvate-ferredoxin/flavodoxin oxidoreductase: nifJ (GUC46_11305). Alternatively: Pyruvate + CoA + Oxidized flavodoxin <=> Acetyl-CoA + CO2 + Reduced flavodoxin (R10866, EC 1.2.8.1). Catalysed by pyruvate-ferredoxin/flavodoxin oxidoreductase: nifJ.
4) Enzyme N6-(dihydrolipoyl)lysine => Enzyme N6-(lipoyl)lysine. Reaction R07618 (lpdA), as in step 3 of module M00011.

[Reductive pentose phosphate cycle (Calvin cycle) (module M00165, partly present)]
1) CO2 + D-Ribulose 1,5-bisphosphate => 3-Phospho-D-glycerate. Reaction R00024.
2) 3-Phospho-D-glycerate <=> 3-Phospho-D-glyceroyl phosphate. Reaction R01512.
3) 3-Phospho-D-glyceroyl phosphate <=> D-Glyceraldehyde 3-phosphate. Reaction R01061 (gap, gapA), as in step 6 of module M00001.
4) D-Glyceraldehyde 3-phosphate <=> Glycerone phosphate. Reaction R01015 (tpiA), as in step 5 of module M00001.
5) D-Glyceraldehyde 3-phosphate + Glycerone phosphate <=> D-Fructose 1,6-bisphosphate. Reaction R01068 (fbaA, fbaB), as in step 4 of module M00001.
6) D-Fructose 1,6-bisphosphate => D-Fructose 6-phosphate. D-Fructose 1,6-bisphosphate + H2O <=> D-Fructose 6-phosphate + Orthophosphate (R00762, EC 3.1.3.11). Catalysed by fructose-1,6-bisphosphatase II: glpX (GUC46_22895).
7) D-Fructose 6-phosphate + D-Glyceraldehyde 3-phosphate <=> D-Erythrose 4-phosphate + D-Xylulose 5-phosphate. Reaction R01067 (tkt), as in step 1 of module M00007.
8) D-Erythrose 4-phosphate + Glycerone phosphate => Sedoheptulose 1,7-bisphosphate. Sedoheptulose 1,7-bisphosphate <=> Glycerone phosphate + D-Erythrose 4-phosphate (R01829, EC 4.1.2.13). Catalysed by fructose-bisphosphate aldolase, class II: fbaA; fructose-bisphosphate aldolase, class I: fbaB.
9) From the product of step 7: D-Erythrose 4-phosphate + D-Fructose 6-phosphate <=> Sedoheptulose 7-phosphate + D-Glyceraldehyde 3-phosphate. Reaction R08575 (tal), as in step 2 of module M00007.
10) From the product of step 8: Sedoheptulose 1,7-bisphosphate => Sedoheptulose 7-phosphate. Reaction R01845.
11) Sedoheptulose 7-phosphate + D-Glyceraldehyde 3-phosphate <=> D-Ribose 5-phosphate + D-Xylulose 5-phosphate. Reaction R01641 (tkt), as in step 3 of module M00007.
12) D-Ribose 5-phosphate <=> D-Ribulose 5-phosphate. Reaction R01056 (rpiA), as in step 5 of module M00007.
13) From the product of step 11: D-Xylulose 5-phosphate <=> D-Ribulose 5-phosphate. Reaction R01529.
14) D-Ribulose 5-phosphate => D-Ribulose 1,5-bisphosphate. Reaction R01523.

[Serine biosynthesis, glycerate-3P => serine (module M00020, partly present)]
1) 3-Phospho-D-glycerate => 3-Phosphonooxypyruvate. 3-Phospho-D-glycerate + NAD+ <=> 3-Phosphonooxypyruvate + NADH + H+ (R01513, EC 1.1.1.95). Catalysed by D-3-phosphoglycerate dehydrogenase / 2-oxoglutarate reductase: serA (GUC46_04095).
2) 3-Phosphonooxypyruvate => O-Phospho-L-serine. O-Phospho-L-serine + 2-Oxoglutarate <=> 3-Phosphonooxypyruvate + L-Glutamate (R04173, EC 2.6.1.52). Catalysed by phosphoserine aminotransferase: serC (GUC46_15405).
3) O-Phospho-L-serine => L-Serine. Reaction R00582.

[Further reactions]
* Acetyl-CoA => Malonyl-CoA. ATP + Acetyl-CoA + HCO3- <=> ADP + Orthophosphate + Malonyl-CoA (R00742, EC 6.4.1.2). Catalysed by acetyl-CoA carboxylase, biotin carboxylase subunit: accC (GUC46_02230); acetyl-CoA carboxylase carboxyl transferase subunit beta: accD (GUC46_07435); acetyl-CoA carboxylase biotin carboxyl carrier protein: accB (GUC46_02235).
* 3-Hydroxypropionyl-CoA => Propenoyl-CoA. 3-Hydroxypropionyl-CoA <=> Propenoyl-CoA + H2O (R03045, EC 4.2.1.17). Catalysed by 3-hydroxyacyl-CoA dehydrogenase / enoyl-CoA hydratase / 3-hydroxybutyryl-CoA epimerase: fadJ (GUC46_07350); 3-hydroxyacyl-CoA dehydrogenase / enoyl-CoA hydratase / 3-hydroxybutyryl-CoA epimerase / enoyl-CoA isomerase: fadB (GUC46_23265).
* (R)-Methylmalonyl-CoA <=> Succinyl-CoA (R00833, EC 5.4.99.2). Catalysed by methylmalonyl-CoA mutase: scpA (GUC46_04080).
* Crotonoyl-CoA <=> (S)-3-Hydroxybutanoyl-CoA. (S)-3-Hydroxybutanoyl-CoA <=> Crotonoyl-CoA + H2O (R03026, EC 4.2.1.17). Catalysed by 3-hydroxyacyl-CoA dehydrogenase / enoyl-CoA hydratase / 3-hydroxybutyryl-CoA epimerase: fadJ; 3-hydroxyacyl-CoA dehydrogenase / enoyl-CoA hydratase / 3-hydroxybutyryl-CoA epimerase / enoyl-CoA isomerase: fadB.
* (S)-3-Hydroxybutanoyl-CoA <=> Acetoacetyl-CoA. (S)-3-Hydroxybutanoyl-CoA + NAD+ <=> Acetoacetyl-CoA + NADH + H+ (R01975, EC 1.1.1.35). Catalysed by 3-hydroxyacyl-CoA dehydrogenase / enoyl-CoA hydratase / 3-hydroxybutyryl-CoA epimerase: fadJ; 3-hydroxyacyl-CoA dehydrogenase / enoyl-CoA hydratase / 3-hydroxybutyryl-CoA epimerase / enoyl-CoA isomerase: fadB.
* Acetoacetyl-CoA <=> Acetyl-CoA. 2 Acetyl-CoA <=> CoA + Acetoacetyl-CoA (R00238, EC 2.3.1.9). Catalysed by acetyl-CoA C-acetyltransferase: GUC46_04430.
* Hydrogen peroxide => Oxygen. 2 Hydrogen peroxide <=> Oxygen + 2 H2O (R00009, EC 1.11.1.6). Catalysed by catalase: katE (GUC46_13710).
* (S)-Malate <=> Pyruvate. (S)-Malate + NAD+ <=> Pyruvate + CO2 + NADH + H+ (R00214, EC 1.1.1.38). Catalysed by malate dehydrogenase (oxaloacetate-decarboxylating): maeA (GUC46_05000), maeA (GUC46_11840).
* Acetate => Acetyl-CoA. ATP + Acetate + CoA <=> AMP + Diphosphate + Acetyl-CoA (R00235, EC 6.2.1.1). Catalysed by acetyl-CoA synthetase: acs (GUC46_22055).
* 10-Formyltetrahydrofolate => 5,10-Methenyltetrahydrofolate. 5,10-Methenyltetrahydrofolate + H2O <=> 10-Formyltetrahydrofolate + H+ (R01655, EC 3.5.4.9). Catalysed by methylenetetrahydrofolate dehydrogenase (NADP+) / methenyltetrahydrofolate cyclohydrolase: folD (GUC46_17240).
* 5,10-Methenyltetrahydrofolate => 5,10-Methylenetetrahydrofolate. 5,10-Methylenetetrahydrofolate + NADP+ <=> 5,10-Methenyltetrahydrofolate + NADPH (R01220, EC 1.5.1.5). Catalysed by methylenetetrahydrofolate dehydrogenase (NADP+) / methenyltetrahydrofolate cyclohydrolase: folD.
* 5,10-Methylenetetrahydrofolate => 5-Methyltetrahydrofolate. 5-Methyltetrahydrofolate + NAD+ <=> 5,10-Methylenetetrahydrofolate + NADH + H+ (R07168, EC 1.5.1.54). Catalysed by methylenetetrahydrofolate reductase (NADH): metF (GUC46_22785).
* 3-Oxopropanoate => Acetyl-CoA. 3-Oxopropanoate + CoA + NAD+ <=> Acetyl-CoA + CO2 + NADH + H+ (R00705, EC 1.2.1.18, 1.2.1.27). Catalysed by malonate-semialdehyde dehydrogenase (acetylating) / methylmalonate-semialdehyde dehydrogenase: mmsA (GUC46_05605).
* 3-Oxopropanoate => Acetyl-CoA. 3-Oxopropanoate + CoA + NADP+ <=> Acetyl-CoA + CO2 + NADPH + H+ (R00706, EC 1.2.1.18). Catalysed by malonate-semialdehyde dehydrogenase (acetylating) / methylmalonate-semialdehyde dehydrogenase: mmsA.
* Oxaloacetate => Phosphoenolpyruvate. ATP + Oxaloacetate <=> ADP + Phosphoenolpyruvate + CO2 (R00341, EC 4.1.1.49). Catalysed by phosphoenolpyruvate carboxykinase (ATP): pckA (GUC46_01570).
* Citrate <=> Isocitrate (R01324, EC 4.2.1.3). Catalysed by aconitate hydratase 2 / 2-methylisocitrate dehydratase: acnB; aconitate hydratase A / 2-methylisocitrate dehydratase: acnA.
* L-Serine => O-Acetyl-L-serine. L-Serine + Acetyl-CoA <=> O-Acetyl-L-serine + CoA (R00586, EC 2.3.1.30). Catalysed by serine O-acetyltransferase: cysE (GUC46_00615).
* D-Ribose 5-phosphate <=> 5-Phospho-alpha-D-ribose 1-diphosphate. ATP + D-Ribose 5-phosphate <=> AMP + 5-Phospho-alpha-D-ribose 1-diphosphate (R01049, EC 2.7.6.1). Catalysed by ribose-phosphate pyrophosphokinase: prs (GUC46_01800), prs (GUC46_10620).
* 2-Oxoglutarate <=> L-Glutamate. L-Glutamate + NADP+ + H2O <=> 2-Oxoglutarate + Ammonia + NADPH + H+ (R00248, EC 1.4.1.3). Catalysed by glutamate dehydrogenase (NAD(P)+): GUC46_10500.
* L-Glutamate => L-threo-3-Methylaspartate. L-threo-3-Methylaspartate <=> L-Glutamate (R00262, EC 5.4.99.1). Catalysed by methylaspartate mutase epsilon subunit: GUC46_16235.
* (Z)-But-2-ene-1,2,3-tricarboxylate <=> (2S,3R)-3-Hydroxybutane-1,2,3-tricarboxylate. (2S,3R)-3-Hydroxybutane-1,2,3-tricarboxylate <=> (Z)-But-2-ene-1,2,3-tricarboxylate + H2O (R04425, EC 4.2.1.99). Catalysed by aconitate hydratase 2 / 2-methylisocitrate dehydratase: acnB; aconitate hydratase A / 2-methylisocitrate dehydratase: acnA.
* Succinate semialdehyde <=> 4-Hydroxybutanoic acid. 4-Hydroxybutanoic acid + NAD+ <=> Succinate semialdehyde + NADH + H+ (R01644, EC 1.1.1.61). Catalysed by 4-hydroxybutyrate dehydrogenase / sulfolactaldehyde 3-reductase: yihU (GUC46_23130).
* Crotonoyl-CoA => Butanoyl-CoA. Butanoyl-CoA + NAD+ <=> Crotonoyl-CoA + NADH + H+ (R01171, EC 1.3.1.44). Catalysed by enoyl-[acyl-carrier protein] reductase / trans-2-enoyl-CoA reductase (NAD+): fabV (GUC46_23605).
* 2-Oxoglutarate => Succinyl-CoA. 2-Oxoglutarate + CoA + NAD+ <=> Succinyl-CoA + CO2 + NADH + H+ (R08549, EC 1.2.1.105). Catalysed by 2-oxoglutarate dehydrogenase E1 component: sucA; dihydrolipoyl dehydrogenase: lpdA; 2-oxoglutarate dehydrogenase E2 component (dihydrolipoamide succinyltransferase): odhB.
* L-Serine => Ammonia + Pyruvate. L-Serine <=> Pyruvate + Ammonia (R00220, EC 4.3.1.19). Catalysed by threonine dehydratase: tdcB (GUC46_02890), ilvA (GUC46_23610).
* Formate => CO2. Formate + NAD+ <=> H+ + CO2 + NADH (R00519, EC 1.17.1.9). Catalysed by formate dehydrogenase major subunit: fdnG (GUC46_23050); formate dehydrogenase iron-sulfur subunit: fdxH (GUC46_23055); formate dehydrogenase subunit gamma: fdoI (GUC46_23060).
* D-Gluconic acid => 6-Phospho-D-gluconate. ATP + D-Gluconic acid <=> ADP + 6-Phospho-D-gluconate (R01737, EC 2.7.1.12). Catalysed by gluconokinase: gntK (GUC46_01420).
* Formaldehyde => Formate. S-Formylglutathione + H2O <=> Formate + Glutathione (R00527, EC 3.1.2.12). Catalysed by S-formylglutathione hydrolase: fghA (GUC46_08240).

[Other genes on the map]
* prpB (GUC46_18205): methylisocitrate lyase [K03417; EC 4.1.3.30]

[Modules complete in this genome]
* Cysteine biosynthesis, serine => cysteine (M00021)
* Citrate cycle, first carbon oxidation, oxaloacetate => 2-oxoglutarate (M00010)
* Citrate cycle, second carbon oxidation, 2-oxoglutarate => oxaloacetate (M00011)
* Glyoxylate cycle (M00012)
* Glycolysis, core module involving three-carbon compounds (M00002)
* PRPP biosynthesis, ribose-5P => PRPP (M00005)
* Pentose phosphate pathway, oxidative phase, glucose-6P => ribulose-5P (M00006)
* Glycolysis (Embden-Meyerhof pathway), glucose => pyruvate (M00001)
* Pentose phosphate pathway, non-oxidative phase, fructose-6P => ribose-5P (M00007)
* Entner-Doudoroff pathway, glucose-6P => glyceraldehyde-3P + pyruvate (M00008)
* Glycine cleavage system (M00621)
* Pyruvate oxidation, pyruvate => acetyl-CoA (M00307)
* Methylcitrate cycle (M00982)
